Nitrogen metabolism in Lactococcus lactis
Subsystem of Lactococcus lactis subsp. lactis Il1403 (jmcamza/biotech-strains-gems), a genome-scale metabolic model of Lactococcus lactis. It holds 3 reactions and 2 genes.
The model file names no subsystems; reactions are grouped by the subsystem or pathway that their identifiers have in BiGG, VMH, KEGG or MetaCyc, so a group may be only a fragment of its pathway.

1. Carbamate kinase (CBMKr), EC 2.7.2.2
   ATP + CO2 + Ammonium <-> ADP + Carbamoyl phosphate + 2 H+  (cytosol)
   Genes: NP_268190.1 or NP_268191.1

2. Nitrite Reductase (Ubiquinole-8, periplasm) (NTRIR3pp)
   3 Ubiquinol-8 [cytosol] + 2 H+ [periplasm] + Nitrite [periplasm] -> 3 Ubiquinone-8 [cytosol] + 2 H2O [periplasm] + Ammonium [periplasm]

3. Nitrite Reductase (Menaquinole-8, periplasm) (NTRIR4pp)
   3 Menaquinol 8 [cytosol] + 2 H+ [periplasm] + Nitrite [periplasm] -> 3 Menaquinone 8 [cytosol] + 2 H2O [periplasm] + Ammonium [periplasm]

Genes: NP_268190.1, NP_268191.1